Cardiolipin Biosynthesis CL(a-13:0/i-18:0/i-13:0/i-15:0) (SMP0047324, PW048230)

Organism: Homo sapiens
Category: Disease

Summary:
Cardiolipin (CL) is an important component of the inner mitochondrial membrane where it constitutes about 20% of the total lipid composition. It is essential for the optimal function of numerous enzymes that are involved in mitochondrial energy metabolism. (Wikipedia) Cardiolipin biosynthesis occurs mainly in the mitochondria, but there also exists an alternative synthesis route for CDP-diacylglycerol that takes place in the endoplasmic reticulum. This second route may supplement this pathway. All membrane-localized enzymes are coloured dark green in the image. First, dihydroxyacetone phosphate (or glycerone phosphate) from glycolysis is used by the cytosolic enzyme glycerol-3-phosphate dehydrogenase [NAD(+)] to synthesize sn-glycerol 3-phosphate. Second, the mitochondrial outer membrane enzyme glycerol-3-phosphate acyltransferase esterifies an acyl-group to the sn-1 position of sn-glycerol 3-phosphate to form 1-acyl-sn-glycerol 3-phosphate (lysophosphatidic acid or LPA). Third, the enzyme 1-acyl-sn-glycerol-3-phosphate acyltransferase converts LPA into phosphatidic acid (PA or 1,2-diacyl-sn-glycerol 3-phosphate) by esterifying an acyl-group to the sn-2 position of the glycerol backbone. PA is then transferred to the inner mitochondrial membrane to continue cardiolipin synthesis. Fourth, magnesium-dependent phosphatidate cytidylyltransferase catalyzes the conversion of PA into CDP-diacylglycerol. Fifth, CDP-diacylglycerol--glycerol-3-phosphate 3-phosphatidyltransferase synthesizes phosphatidylglycerophosphate (PGP). Sixth, phosphatidylglycerophosphatase and protein-tyrosine phosphatase dephosphorylates PGP to form phosphatidylglycerol (PG). Last, cardiolipin synthase catalyzes the synthesis of cardiolipin by transferring a phosphatidyl group from a second CDP-diacylglycerol to PG. It requires a divalent metal cation cofactor. Newly synthesized cardiolipins undergo remodeling, a process carried out by the enzyme tafazzin. A mutated tafazzin gene disrupts this post-synthetic remodeling and causes Barth syndrome (BTHS), an X-linked human disease (PMID: 16973164). BTHS patients seem to lack acyl specificity and consequently, many potential cardiolipin species can exist (PMID: 16226238).

Proteins:
Phosphatidate cytidylyltransferase 2 (CDS2, O95674); Cardiolipin synthase (CRLS1, Q9UJA2); CDP-diacylglycerol--glycerol-3-phosphate 3-phosphatidyltransferase, mitochondrial (PGS1, Q32NB8); Glycerol-3-phosphate acyltransferase 1, mitochondrial (GPAM, Q9HCL2); Glycerol-3-phosphate dehydrogenase [NAD(+)], cytoplasmic (GPD1, P21695); Phosphatidylglycerophosphatase and protein-tyrosine phosphatase 1 (PTPMT1, Q8WUK0); 1-acyl-sn-glycerol-3-phosphate acyltransferase epsilon (AGPAT5, Q9NUQ2)

Metabolites:
Anteisotridecanoyl-CoA; CDP-DG(a-13:0/i-18:0); CDP-DG(i-13:0/i-15:0); CL(a-13:0/i-18:0/i-13:0/i-15:0); Coenzyme A; Cytidine monophosphate; Cytidine triphosphate; Dihydroxyacetone phosphate; Glycerol 3-phosphate; Hydrogen Ion; Isooctadecanoyl-CoA; LPA(a-13:0/0:0); NAD; NADH; PA(a-13:0/i-18:0); PG(a-13:0/i-18:0); PGP(a-13:0/i-18:0); Phosphate; Pyrophosphate; Water

Reactions:
1. NADH + Dihydroxyacetone phosphate + Hydrogen Ion => NAD + Glycerol 3-phosphate; catalyst: Glycerol-3-phosphate dehydrogenase [NAD(+)], cytoplasmic (GPD1)
2. Anteisotridecanoyl-CoA + Glycerol 3-phosphate => Coenzyme A + LPA(a-13:0/0:0); catalyst: Glycerol-3-phosphate acyltransferase 1, mitochondrial (GPAM)
3. Isooctadecanoyl-CoA + LPA(a-13:0/0:0) => Coenzyme A + PA(a-13:0/i-18:0); catalyst: 1-acyl-sn-glycerol-3-phosphate acyltransferase epsilon (AGPAT5)
4. Cytidine triphosphate + PA(a-13:0/i-18:0) => CDP-DG(a-13:0/i-18:0) + Pyrophosphate; catalyst: Phosphatidate cytidylyltransferase 2 (CDS2); EC 2.7.7.41
5. CDP-DG(a-13:0/i-18:0) + Glycerol 3-phosphate => Cytidine monophosphate + PGP(a-13:0/i-18:0); catalyst: CDP-diacylglycerol--glycerol-3-phosphate 3-phosphatidyltransferase, mitochondrial (PGS1); EC 2.7.8.5
6. Water + PGP(a-13:0/i-18:0) => PG(a-13:0/i-18:0) + Phosphate; catalyst: Phosphatidylglycerophosphatase and protein-tyrosine phosphatase 1 (PTPMT1)
7. PG(a-13:0/i-18:0) + CDP-DG(i-13:0/i-15:0) => Cytidine monophosphate + CL(a-13:0/i-18:0/i-13:0/i-15:0); catalyst: Cardiolipin synthase (CRLS1)

Linked pathways:
Glycolysis via Dihydroxyacetone phosphate

References:
PMID 16678169, PMID 21173190, PMID 22409430, PMID 18238778, PMID 16460752, PMID 24549054, PMID 7772607, PMID 14702039, PMID 17974005